One subsystem of Gut microbiome atlas model msp_1221, a genome-scale metabolic model of [Mycoplasma] sp. CAG:776 (metagenomic species pangenome msp_1221): 3 reactions.
The model file names no subsystems; reactions are grouped by the subsystem or pathway that their identifiers have in BiGG, VMH, KEGG or MetaCyc, so a group may be only a fragment of its pathway.

1. L-Alanine racemase, EC 5.1.1.1
   L-Alanine <-> D-Alanine  (cytosol)

2. D-AlanineD-Alanine ligase (ADP-forming), EC 6.3.2.4
   ATP + 2 D-Alanine -> ADP + Phosphate + H+ + Ala-Ala  (cytosol)

3. D-Alanine:poly(ribitol phosphate) ligase (AMP-forming), EC 6.1.1.13
   ATP + D-Alanine + (Ribitol phosphate)n <-> PPi + AMP + O-D-Alanyl-poly(ribitol phosphate)  (cytosol)

Subsystem: D-Alanine metabolism